filtered-Reactions.tbl (DriesClose/Validation-PaRMMoSaHN): CDP-diacylglycerol biosynthesis I
Organism: an organism or community that the file does not name
17 reactions and 2 genes.

1. sn-Glycerol-3-phosphate:NAD+ 2-oxidoreductase (rxn00611_c0), EC 1.1.1.8
   H+ + NADH + Glycerone-phosphate → NAD + Glycerol-3-phosphate  (cytosol)
   Genes: KDHFCO_05840

2. sn-Glycerol-3-phosphate:NADP+ 2-oxidoreductase (rxn00612_c0), EC 1.1.1.94
   H+ + NADPH + Glycerone-phosphate → NADP + Glycerol-3-phosphate  (cytosol)
   Genes: KDHFCO_05840

3. CTP:phosphatidate cytidyltransferase (rxn06043_c0), EC 2.7.7.41
   CTP + 1,2-diacyl-sn-glycerol 3-phosphate ⇌ PPi + H+ + CDP-diacylglycerol  (cytosol)
   Genes: KDHFCO_12530

4. CDP-diacylglycerol synthetase (n-C12:0) (rxn08306_c0), EC 2.7.7.41
   CTP + 1,2-didodecanoyl-sn-glycerol 3-phosphate → PPi + H+ + CDP-1,2-didodecanoylglycerol  (cytosol)
   Genes: KDHFCO_12530

5. CDP-diacylglycerol synthetase (n-C14:0) (rxn08307_c0), EC 2.7.7.41
   CTP + 1,2-ditetradecanoyl-sn-glycerol 3-phosphate → PPi + H+ + CDP-1,2-ditetradecanoylglycerol  (cytosol)
   Genes: KDHFCO_12530

6. CDP-diacylglycerol synthetase (n-C14:1) (rxn08308_c0), EC 2.7.7.41
   CTP + 1,2-ditetradec-7-enoyl-sn-glycerol 3-phosphate → PPi + H+ + CDP-1,2-ditetradec-7-enoylglycerol  (cytosol)
   Genes: KDHFCO_12530

7. CDP-diacylglycerol synthetase (n-C16:0) (rxn08309_c0), EC 2.7.7.41
   CTP + 1,2-dihexadecanoyl-sn-glycerol 3-phosphate → PPi + H+ + CDP-1,2-dihexadecanoylglycerol  (cytosol)
   Genes: KDHFCO_12530

8. CDP-diacylglycerol synthetase (n-C16:1) (rxn08310_c0), EC 2.7.7.41
   CTP + 1,2-dihexadec-9-enoyl-sn-glycerol 3-phosphate → PPi + H+ + CDP-1,2-dihexadec-9-enoylglycerol  (cytosol)
   Genes: KDHFCO_12530

9. CDP-diacylglycerol synthetase (n-C18:0) (rxn08311_c0), EC 2.7.7.41
   CTP + 1,2-dioctadecanoyl-sn-glycerol 3-phosphate → PPi + H+ + CDP-1,2-dioctadecanoylglycerol  (cytosol)
   Genes: KDHFCO_12530

10. CDP-diacylglycerol synthetase (n-C18:1) (rxn08312_c0), EC 2.7.7.41
   CTP + 1,2-dioctadec-11-enoyl-sn-glycerol 3-phosphate → PPi + H+ + CDP-1,2-dioctadec-11-enoylglycerol  (cytosol)
   Genes: KDHFCO_12530

11. isoheptadecanoyl-phosphatidate cytidylyltransferase (rxn10220_c0), EC 2.7.7.41
   CTP + 1,2-diisoheptadecanoyl-sn-glycerol 3-phosphate ⇌ PPi + H+ + CDP-1,2-diisoheptadecanoylglycerol  (cytosol)
   Genes: KDHFCO_12530

12. anteisoheptadecanoyl-phosphatidate cytidylyltransferase (rxn10221_c0), EC 2.7.7.41
   CTP + 1,2-dianteisoheptadecanoyl-sn-glycerol 3-phosphate ⇌ PPi + H+ + CDP-1,2-dianteisoheptadecanoylglycerol  (cytosol)
   Genes: KDHFCO_12530

13. isotetradecanoyl-phosphatidate cytidylyltransferase (rxn10222_c0), EC 2.7.7.41
   CTP + 1,2-diisotetradecanoyl-sn-glycerol 3-phosphate ⇌ PPi + H+ + CDP-1,2-diisotetradecanoylglycerol  (cytosol)
   Genes: KDHFCO_12530

14. isopentadecanoyl-phosphatidate cytidylyltransferase (rxn10223_c0), EC 2.7.7.41
   CTP + 1,2-diisopentadecanoyl-sn-glycerol 3-phosphate ⇌ PPi + H+ + CDP-1,2-diisopentadecanoylglycerol  (cytosol)
   Genes: KDHFCO_12530

15. anteisopentadecanoyl-phosphatidate cytidylyltransferase (rxn10224_c0), EC 2.7.7.41
   CTP + 1,2-dianteisopentadecanoyl-sn-glycerol 3-phosphate ⇌ PPi + H+ + CDP-1,2-dianteisopentadecanoylglycerol  (cytosol)
   Genes: KDHFCO_12530

16. isohexadecanoyl-phosphatidate cytidylyltransferase (rxn10225_c0), EC 2.7.7.41
   CTP + 1,2-diisohexadecanoyl-sn-glycerol 3-phosphate ⇌ PPi + H+ + CDP-1,2-diisohexadecanoylglycerol  (cytosol)
   Genes: KDHFCO_12530

17. CDP-2-O-(3'-hydroxy)geranyl-3-O-geranyl-sn-glycerol synthase (rxn10457_c0), EC 2.7.7.41
   CTP + 2-O-(3’-hydroxy)geranyl-3-O-geranyl-sn-glycerol → PPi + CDP-2-O-(3’-hydroxy)geranyl-3-O-geranyl-sn-glycerol  (cytosol)
   Genes: KDHFCO_12530